Peptidoglycan biosynthesis in an organism or community that the file does not name
Subsystem of TBhypo2152 (joshamilton/Hamilton_acI_2017), a genome-scale metabolic model of an organism or community that the file does not name. It holds 3 reactions and 2 genes.
The model file names no subsystems; reactions are grouped by the subsystem or pathway that their identifiers have in BiGG, VMH, KEGG or MetaCyc, so a group may be only a fragment of its pathway.

- Undecaprenyl-diphospho-N-acetylmuramoyl-(N-acetylglucosamine)-L-alanyl-gamma-D-glutamyl-L-lysyl-D-alanyl-D-alanine => Undecaprenyl-diphospho-N-acetylmuramoyl-(N-acetylglucosamine)-L-alanyl-D-isoglutaminyl-L-lysyl-D-alanyl-D-alanine in the cytosol. Undecaprenyl-diphospho-N-acetylmuramoyl-(N-acetylglucosamine)- (EC 6.3.5.-), encoded by TBhypo2152_CDS_1277.
- Undecaprenylphosphate + UDP-N-acetylmuramoyl-L-alanyl-D-glutamyl-6-carboxy-L-lysyl-D-alanyl- D-alanine <=> UMP + Undecaprenyl-diphospho-N-acetylmuramoyl-L-alanyl-D-glutamyl-meso-2-6-diaminopimeloyl-D-alanyl-D-alanine in the cytosol. UDPMurAc(oyl-L-Ala-D-gamma-Glu-L-Lys-D-Ala-D-Ala):undecaprenyl- (EC 2.7.8.13), encoded by TBhypo2152_CDS_427.
- Undecaprenylphosphate + UDPMurAc(oyl-L-Ala-D-gamma-Glu-L-Lys-D-Ala-D-Ala) <=> UMP + MurAc(oyl-L-Ala-D-gamma-Glu-L-Lys-D-Ala-D-Ala)-diphospho- undecaprenol in the cytosol. UDPMurAc(oyl-L-Ala-D-gamma-Glu-L-Lys-D-Ala-D-Ala):undecaprenyl- (EC 2.7.8.13), encoded by TBhypo2152_CDS_427.